. (ModelSEED/MicrobiomeNotebooks): methanofuran biosynthesis
Organism: an organism or community that the file does not name
6 reactions.
The model file names no subsystems; reactions are grouped by the subsystem or pathway that their identifiers have in BiGG, VMH, KEGG or MetaCyc, so a group may be only a fragment of its pathway.

- 2 Glyceraldehyde3-phosphate -> (4-formyl-2-furyl)methyl phosphate + 2 H2O + Phosphate in the cytosol. rxn43971_c0 (EC 4.2.3.153), no gene assigned.
- L-Alanine + (4-formyl-2-furyl)methyl phosphate -> 2-methylamine-furan phosphate + Pyruvate in the cytosol. rxn47122_c0 (EC 2.6.1.108), no gene assigned.
- ATP + H+ + 2-methylamine-furan phosphate -> 5-(aminomethyl)-3-furanmethanol diphosphate + ADP in the cytosol. rxn48557_c0 (EC 2.7.4.31), no gene assigned.
- (2S)-2-azaniumyl-5-{[2-(4-hydroxyphenyl)ethyl]amino}-5-oxopentanoate + 5-(aminomethyl)-3-furanmethanol diphosphate -> PPi + H+ + (2S)-2-azaniumyl-5-{[2-(4-{[5-(azaniumylmethyl)furan-3-yl]methoxy}phenyl)ethyl]amino}-5-oxopentanoate in the cytosol. rxn41725_c0 (EC 2.5.1.131), no gene assigned.
- (2S)-2-azaniumyl-5-{[2-(4-{[5-(azaniumylmethyl)furan-3-yl]methoxy}phenyl)ethyl]amino}-5-oxopentanoate + 2 L-Glutamate -> 2 H2O + methanofuran b in the cytosol. rxn42902_c0, no gene assigned.
- ATP + L-Glutamate + Tyramine -> (2S)-2-azaniumyl-5-{[2-(4-hydroxyphenyl)ethyl]amino}-5-oxopentanoate + ADP + Phosphate + H+ in the cytosol. rxn47516_c0 (EC 6.3.4.24), no gene assigned.